A KEGG organism pathway
Organism: Bacillus sp. RZ2MS9 (Prokaryotes > Bacteria > Bacilli > Bacillus)
The steps and any description are KEGG's general ones. This genome's genes are matched to them by orthology.
Only part of this genome's gene assignments is listed here.

Genes
trpE (BHV55_06570): anthranilate synthase component I [K01657; EC 4.1.3.27]
secE (BHV55_00595): preprotein translocase subunit SecE [K03073]
secG (BHV55_25470): preprotein translocase subunit SecG [K03075]
secY (BHV55_00770): preprotein translocase subunit SecY [K03076]
secY (BHV55_13570): preprotein translocase subunit SecY [K03076]
ftsY (BHV55_19275): fused signal recognition particle receptor [K03110]
yajC (BHV55_22125): preprotein translocase subunit YajC [K03210]
spo0A (BHV55_20925): two-component system, response regulator, stage 0 sporulation protein A [K07699]
lsrK (BHV55_14745): autoinducer-2 kinase [K11216; EC 2.7.1.189]
ribD (BHV55_16780): diaminohydroxyphosphoribosylaminopyrimidine deaminase / 5-amino-6-(5-phosphoribosylamino)uracil reductase [K11752; EC 3.5.4.26, 1.1.1.193]
ribD (BHV55_20615): diaminohydroxyphosphoribosylaminopyrimidine deaminase / 5-amino-6-(5-phosphoribosylamino)uracil reductase [K11752; EC 3.5.4.26, 1.1.1.193]

The pathway described above: Quorum sensing - Bacillus sp. RZ2MS9
KEGG pathway bacr02024
Class: Cellular Processes > Cellular community - prokaryotes
